One subsystem of HMR2 (ImNotaGit/MTA), a genome-scale metabolic model of Homo sapiens: 11 reactions and 14 genes.

1. Globotriaosylceramide 3-Beta-N-Acetylgalactosaminyltransferase, EC 2.4.1.79
   globotriaosylceramide + UDP-N-acetyl-D-galactosamine -> globoside + UDP  (lysosome)
   Genes: B3GALNT1

2. HMR_0801, EC 2.4.1.228
   LacCer pool + UDP-galactose -> globotriaosylceramide + UDP  (cytosol)
   Genes: A4GALT

3. Alpha-Galactosidase, EC 3.2.1.22
   globotriaosylceramide + H2O -> galactose + LacCer pool  (cytosol)
   Genes: GLA

4. Globotriaosylceramide 3-Beta-N-Acetylgalactosaminyltransferase, EC 2.4.1.79
   globotriaosylceramide + UDP-N-acetyl-D-galactosamine -> globoside + UDP  (cytosol)
   Genes: B3GALNT1

5. Beta-N-Acetylhexosaminidase, EC 3.2.1.52
   globoside + H2O -> globotriaosylceramide + N-acetylgalactosamine  (cytosol)
   Genes: HEXB or HEXD or HEXA

6. HMR 0809, EC 2.4.1.-
   globoside + UDP-galactose -> galactosylgloboside + UDP  (cytosol)

7. Beta-Galactoside Alpha-2, 3-Sialyltransferase, EC 2.4.99.4
   CMP-N-acetylneuraminate + galactosylgloboside -> CMP + monosialylgalactosylgloboside  (cytosol)
   Genes: ST3GAL1 or ST3GAL4 or ST3GAL2

8. Alpha-N-Acetylneuraminate Alpha-2, 8-Sialyltransferase, EC 2.4.99.8
   monosialylgalactosylgloboside + UDP-N-acetyl-D-galactosamine -> UDP + V3(NeuAc)2-Gb5Cer  (cytosol)
   Genes: ST8SIA1

9. HMR_0813, EC 2.4.1.69
   galactosylgloboside + GDP-L-fucose -> GDP + globo-H  (cytosol)
   Genes: FUT1 or FUT2

10. Globoside Alpha-N-Acetylgalactosaminyltransferase, EC 2.4.1.88
   globoside + UDP-N-acetyl-D-galactosamine -> IV3GalNAca-Gb4Cer + UDP  (cytosol)
   Genes: GBGT1

11. Alpha-N-Acetylgalactosaminidase, EC 3.2.1.49
   H2O + IV3GalNAca-Gb4Cer -> globoside + N-acetylgalactosamine  (cytosol)
   Genes: NAGA

Subsystem: Glycosphingolipid biosynthesis-globo series